Alcanivorax-pacificus (paromita98/RECONSTRUCTION-OF-GENOME-SCALE-METABOLIC-MODEL): mycobactin biosynthesis
Organism: Isoalcanivorax pacificus
6 reactions and 3 genes.

1. L-lysine,NADPH:oxygen oxidoreductase (6-hydroxylating) (rxn00311_c0), EC 1.14.13.59, 1.13.12.10
   O2 + NADPH + L-Lysine -> H2O + NADP + N6-Hydroxy-L-lysine  (cytosol)

2. Malonyl-CoA:[acyl-carrier-protein] S-malonyltransferase (rxn05465_c0), EC 2.3.1.86
   Malonyl-CoA + ACP -> CoA + Malonyl-acyl-carrierprotein-  (cytosol)
   Genes: NZ_CP004387_1_1498145_1499656 or NZ_CP004387_1_2578796_2577306 or NZ_CP004387_1_4140380_4138749

3. myristate-[acyl-carrier-protein] ligase (rxn08014_c0), EC 6.2.1.20
   ATP + ACP + Myristic acid -> PPi + H+ + AMP + Myristoyl-ACP  (cytosol)

4. laurate-[acyl-carrier-protein] ligase (rxn08020_c0), EC 6.2.1.20
   ATP + ACP + ddca -> PPi + H+ + AMP + Dodecanoyl-ACP  (cytosol)

5. acyl-[acyl-carrier-protein] synthetase  (n-C10:0) (rxn08021_c0), EC 6.2.1.20
   ATP + ACP + Decanoate -> PPi + H+ + AMP + Decanoyl-ACP  (cytosol)

6. acyl-[acyl-carrier-protein] synthetase  (n-C8:0) (rxn08022_c0), EC 6.2.1.20
   ATP + ACP + octanoate -> PPi + H+ + AMP + Octanoyl-ACP  (cytosol)